Nucleotide metabolism - Lentzea sp. JNUCC 0626
KEGG pathway lent01232
Organism: Lentzea sp. JNUCC 0626 (Prokaryotes > Bacteria > Actinomycetota > Lentzea)
Derived from the reference map by orthology, which does not show that the pathway is active here.
Only part of this genome's gene assignments is listed here.
Class: Pathway map

Guanine ribonucleotide biosynthesis, IMP => GDP,GTP (module M00050, partly present):
1. IMP => Xanthosine 5'-phosphate. IMP + NAD+ + H2O <=> Xanthosine 5'-phosphate + NADH + H+ (R01130, EC 1.1.1.205). Catalysed by IMP dehydrogenase: guaB (JNUCC0626_37315).
2. Xanthosine 5'-phosphate => GMP. ATP + Xanthosine 5'-phosphate + Ammonia <=> AMP + Diphosphate + GMP (R01230, EC 6.3.5.2). Catalysed by GMP synthase (glutamine-hydrolysing): guaA (JNUCC0626_37370). Alternatively: ATP + Xanthosine 5'-phosphate + L-Glutamine + H2O <=> AMP + Diphosphate + GMP + L-Glutamate (R01231, EC 6.3.5.2). Catalysed by GMP synthase (glutamine-hydrolysing): guaA.
3. GMP <=> GDP. Reaction R00332.
4. GDP <=> GTP. ATP + GDP <=> ADP + GTP (R00330, EC 2.7.4.6). Catalysed by nucleoside-diphosphate kinase: ndk (JNUCC0626_24510).

Deoxyribonucleotide biosynthesis, ADP/GDP/CDP/UDP => dATP/dGTP/dCTP/dUTP (module M00053, partly present):
1. ADP => dADP. Reaction R02017.
2. dADP <=> dATP. ATP + dADP <=> ADP + dATP (R01137, EC 2.7.4.6). Catalysed by nucleoside-diphosphate kinase: ndk.
3. New starting compound: GDP => dGDP. Reaction R02019.
4. dGDP <=> dGTP. ATP + dGDP <=> ADP + dGTP (R01857, EC 2.7.4.6). Catalysed by nucleoside-diphosphate kinase: ndk.
5. New starting compound: CDP => dCDP. Reaction R02024.
6. dCDP <=> dCTP. ATP + dCDP <=> ADP + dCTP (R02326, EC 2.7.4.6). Catalysed by nucleoside-diphosphate kinase: ndk.
7. New starting compound: UDP <=> dUDP. Reaction R02018.
8. dUDP <=> dUTP. ATP + dUDP <=> ADP + dUTP (R02331, EC 2.7.4.6). Catalysed by nucleoside-diphosphate kinase: ndk.

Pyrimidine ribonucleotide biosynthesis, UMP => UDP/UTP,CDP/CTP (module M00052, partly present):
1. UMP <=> UDP. ATP + UMP <=> ADP + UDP (R00158, EC 2.7.4.22). Catalysed by uridylate kinase: pyrH (JNUCC0626_42055).
2. UDP <=> UTP. ATP + UDP <=> ADP + UTP (R00156, EC 2.7.4.6). Catalysed by nucleoside-diphosphate kinase: ndk.
3. UTP => CTP. Reaction R00571 or R00573.
4. CTP <=> CDP. ATP + CDP <=> ADP + CTP (R00570, EC 2.7.4.6). Catalysed by nucleoside-diphosphate kinase: ndk.

Adenine ribonucleotide biosynthesis, IMP => ADP,ATP (module M00049, partly present):
1. IMP => N6-(1,2-Dicarboxyethyl)-AMP. Reaction R01135.
2. N6-(1,2-Dicarboxyethyl)-AMP => AMP. N6-(1,2-Dicarboxyethyl)-AMP <=> Fumarate + AMP (R01083, EC 4.3.2.2). Catalysed by adenylosuccinate lyase: purB (JNUCC0626_34905).
3. AMP <=> ADP. Reaction R00127 or R00333.
4. ADP <=> ATP. ATP + NDP <=> ADP + Nucleoside triphosphate (R00331, EC 2.7.4.6). Catalysed by nucleoside-diphosphate kinase: ndk.

Further reactions:
* dTDP <=> dTTP. ATP + dTDP <=> ADP + dTTP (R02093, EC 2.7.4.6). Catalysed by nucleoside-diphosphate kinase: ndk.
* Hypoxanthine => IMP. IMP + Diphosphate <=> Hypoxanthine + 5-Phospho-alpha-D-ribose 1-diphosphate (R01132, EC 2.4.2.8). Catalysed by hypoxanthine phosphoribosyltransferase: hpt (JNUCC0626_31220).
* Guanine => GMP. GMP + Diphosphate <=> Guanine + 5-Phospho-alpha-D-ribose 1-diphosphate (R01229, EC 2.4.2.8). Catalysed by hypoxanthine phosphoribosyltransferase: hpt.
* Uracil => UMP. UMP + Diphosphate <=> Uracil + 5-Phospho-alpha-D-ribose 1-diphosphate (R00966, EC 2.4.2.9). Catalysed by uracil phosphoribosyltransferase: upp (JNUCC0626_38020).
* dCTP => dUTP. dCTP + H2O <=> dUTP + Ammonia (R02325, EC 3.5.4.13). Catalysed by dCTP deaminase: dcd (JNUCC0626_34420).
* Xanthine => Xanthosine 5'-phosphate. Xanthosine 5'-phosphate + Diphosphate <=> Xanthine + 5-Phospho-alpha-D-ribose 1-diphosphate (R02142, EC 2.4.2.8). Catalysed by hypoxanthine phosphoribosyltransferase: hpt.
* dIDP <=> dITP. ATP + dIDP <=> ADP + dITP (R03530, EC 2.7.4.6). Catalysed by nucleoside-diphosphate kinase: ndk.
* IDP <=> ITP. ATP + IDP <=> ADP + ITP (R00722, EC 2.7.4.6). Catalysed by nucleoside-diphosphate kinase: ndk.
